Beta-alanine metabolism in Saccharomyces cerevisiae S288C
Subsystem of Model Exported from COBRA Toolbox (hongzhonglu/yeast_GEM_multi_omics_analysis), a genome-scale metabolic model of Saccharomyces cerevisiae S288C. It holds 4 reactions and 3 genes.

reaction | equation | compartment | EC | gene rule | PMID
r_0172: aldehyde dehydrogenase (3-aminopropanal, NAD) | 3-aminopropanal + H2O + NAD -> beta-alanine + 2 H+ + NADH | cytoplasm | - | HFD1 or ALD3 or ALD2 | -
r_4572: beta-alanine:2-oxoglutarate aminotransferase | 2-oxoglutarate + beta-alanine <-> L-glutamate + 3-oxopropanoate | cytoplasm | - | - | -
r_4573: 3-Oxopropanoate:NAD+ oxidoreductase (decarboxylating, CoA-acetylating) | coenzyme A + NAD + 3-oxopropanoate -> acetyl-CoA + carbon dioxide + NADH | cytoplasm | - | - | -
r_4574: 3-Oxopropanoate:NADP+ oxidoreductase (decarboxylating, CoA-acetylating) | coenzyme A + NADP(+) + 3-oxopropanoate -> acetyl-CoA + carbon dioxide + NADPH | cytoplasm | - | - | -

Genes: HFD1, ALD3, ALD2